Cysteine Metabolism in Lactobacillus rhamnosus GG GG ATCC 53103
Subsystem of EMBL GEMs Lactobacillus rhamnosus GG GG ATCC 53103, a genome-scale metabolic model of Lactobacillus rhamnosus GG GG ATCC 53103. It holds 13 reactions and 9 genes.
The model file names no subsystems; reactions are grouped by the subsystem or pathway that their identifiers have in BiGG, VMH, KEGG or MetaCyc, so a group may be only a fragment of its pathway.

reaction | equation | compartment | EC | gene rule | PMID
AMPTASECG: Alanyl aminopeptidase (cys-gly) | Cys-Gly + H2O → L-Cysteine + Glycine | cytosol | 3.4.13.18 | WP_014569157.1 or WP_014569595.1 | -
AHSERL4: Cysteine synthase  Thiosulfate | O-Acetyl-L-serine + Reduced thioredoxin + Thiosulfate ⇌ Acetate + L-Cysteine + H+ + Sulfite + Oxidized thioredoxin | cytosol | 2.5.1.47, 2.5.1.49, 4.2.99.8 | WP_005684226.1 | -
CYSDS: Cysteine Desulfhydrase | L-Cysteine + H2O → Hydrogen sulfide + Ammonium + Pyruvate | cytosol | 4.4.1.8 | WP_014569171.1 | -
CYSS: Cysteine synthase | O-Acetyl-L-serine + Hydrogen sulfide → Acetate + L-Cysteine + H+ | cytosol | 2.5.1.65 | WP_005684226.1 | -
CYSDSF: Cysteine desulfurase | L-Cysteine → L-Alanine + Sulfur | cytosol | - | WP_014569595.1 | -
CYSS_2: Cysteine synthase | O-Acetyl-L-serine + Hydrogen sulfide → Acetate + L-Cysteine | cytosol | 2.5.1.47, 2.5.1.65 | WP_005684226.1 | -
SULR: Sulfite reductase  NADPH2 | 5 H+ + 3 Nicotinamide adenine dinucleotide phosphate - reduced + Sulfite → 3 H2O + Hydrogen sulfide + 3 Nicotinamide adenine dinucleotide phosphate | cytosol | 1.8.1.2 | EL173_RS05790 [WP_005685786_1] | -
SADT2: Sulfate adenyltransferase | ATP + GTP + H2O + Sulfate → Adenosine 5'-phosphosulfate + GDP + Phosphate + Diphosphate | cytosol | 2.7.7.4 | tuf [WP_005685646_1] | -
ADSK: Adenylyl-sulfate kinase | Adenosine 5'-phosphosulfate + ATP → ADP + H+ + 3'-Phosphoadenylyl sulfate | cytosol | 2.7.1.25 | WP_015765007.1 | -
PAPSR: Phosphoadenylyl-sulfate reductase (thioredoxin) | 3'-Phosphoadenylyl sulfate + Reduced thioredoxin → 2 H+ + Adenosine 3',5'-bisphosphate + Sulfite + Oxidized thioredoxin | cytosol | 1.8.4.8 | WP_005688226.1 | -
BPNT: 3',5'-bisphosphate nucleotidase | H2O + Adenosine 3',5'-bisphosphate → AMP + Phosphate | cytosol | 3.1.3.7 | - | -
SERAT: Serine O-acetyltransferase | Acetyl-CoA + L-Serine ⇌ O-Acetyl-L-serine + Coenzyme A | cytosol | 2.3.1.30 | WP_005685914.1 | -
SLCYSS: O-acetyl-L-serine sulfhydrylase | O-Acetyl-L-serine + Thiosulfate → Acetate + S-Sulfo-L-cysteine | cytosol | 2.5.1.47 | WP_005684226.1 | -

Genes: WP_015765007.1, WP_005684226.1, WP_014569157.1, WP_014569595.1, WP_014569171.1, WP_005688226.1, tuf, WP_005685914.1, EL173_RS05790